ethanol degradation IV in an organism or community that the file does not name
Subsystem of HS (PaulineGHG/aucomana), a genome-scale metabolic model of an organism or community that the file does not name. It holds 3 reactions and 4 genes.

- ethanol + hydrogen peroxide → 2 H2O + acetaldehyde in the cytosol. catalase HPII, encoded by (CP000802_1_1805) or (CP000802_1_4175).
- acetaldehyde + H2O + NAD+ → NADH + 2 H+ + acetate in the cytosol. Acetaldehyde:NAD+ oxidoreductase, encoded by CP000802_1_1408.
- CoA + ATP + acetate → acetyl-CoA + diphosphate + AMP in the cytosol. acetate--CoA ligase, encoded by CP000802_1_4313.